One subsystem of Shigella flexneri 2a str. 2457T (ModelSEED/ProjectNotebooks), a genome-scale metabolic model of Shigella flexneri 2a str. 2457T: 13 reactions and 19 genes.
The model file names no subsystems; reactions are grouped by the subsystem or pathway that their identifiers have in BiGG, VMH, KEGG or MetaCyc, so a group may be only a fragment of its pathway.

reaction | equation | compartment | EC | gene rule | PMID
L-Glutamine:D-fructose-6-phosphate aminotransferase (hexose | L-Glutamine + D-fructose-6-phosphate <-> D-Glucosamine phosphate + L-Glutamate | cytosol | 2.6.1.16 | peg_3395 | -
4-Aminobutanoate:2-oxoglutarate aminotransferase | 2-Oxoglutarate + GABA <-> L-Glutamate + 4-Oxobutanoate | cytosol | 2.6.1.19 | peg_1251 or peg_2457 | -
L-Glutamate 1-carboxy-lyase | L-Glutamate + H+ -> CO2 + GABA | cytosol | 4.1.1.15 | peg_3589 or peg_2266 or peg_1645 | -
L-Glutamate:ammonia ligase (ADP-forming) | L-Glutamate + NH3 + ATP -> L-Glutamine + Phosphate + H+ + ADP | cytosol | 6.3.1.2 | peg_3270 | -
L-Glutamine amidohydrolase | L-Glutamine + H2O -> L-Glutamate + NH3 | cytosol | 3.5.1.2, 3.5.1.38, 6.3.5.4 | peg_1502 or peg_414 | -
L-Aspartate:2-oxoglutarate aminotransferase | L-Aspartate + 2-Oxoglutarate <-> L-Glutamate + Oxaloacetate | cytosol | 2.6.1.1 | peg_892 | -
L-Glutamate:NADP+ oxidoreductase (transaminating) | 2 L-Glutamate + NADP <-> L-Glutamine + H+ + 2-Oxoglutarate + NADPH | cytosol | 1.4.1.13 | peg_2979 and peg_2978 | -
L-aspartate:L-glutamine amido-ligase (AMP-forming) | L-Glutamine + L-Aspartate + ATP + H2O -> L-Glutamate + PPi + AMP + L-Asparagine | cytosol | 6.3.5.4 | peg_579 | -
L-Asparagine amidohydrolase | H2O + L-Asparagine -> NH3 + L-Aspartate | cytosol | 3.5.1.1, 3.5.1.38 | peg_2707 or peg_1399 | -
L-Aspartate:ammonia ligase (AMP-forming) | NH3 + L-Aspartate + ATP -> PPi + AMP + L-Asparagine | cytosol | 6.3.1.1, 6.3.5.4 | peg_3380 | -
L-Citrulline:L-aspartate ligase (AMP-forming) | L-Aspartate + Citrulline + ATP <-> PPi + AMP + L-Argininosuccinate | cytosol | 6.3.4.5 | peg_2940 | -
N-(L-Argininosuccinate) arginie-lyase | L-Argininosuccinate <-> Fumarate + L-Arginine | cytosol | 4.3.2.1 | peg_3182 | -
L-Aspartate ammonia-lyase | L-Aspartate <-> Fumarate + NH3 | cytosol | 3.5.1.38, 4.3.1.1 | peg_3943 | -

Genes: peg_3395, peg_1251, peg_2457, peg_3380, peg_2707, peg_1399, peg_2940, peg_3943, peg_3589, peg_2266, peg_1645, peg_3270, peg_1502, peg_414, peg_3182, peg_579, peg_892, peg_2979, peg_2978

Subsystem: Alanine, aspartate and glutamate metabolism